One subsystem of Psychrobacter_cryohalolentis_S24_bc20_testmultiplegenomes (TheMEMOLab/SalmonMicrobialGenomeAtlas_SMGA), a genome-scale metabolic model of Psychrobacter cryohalolentis: 6 reactions and 16 genes.
The model file names no subsystems; reactions are grouped by the subsystem or pathway that their identifiers have in BiGG, VMH, KEGG or MetaCyc, so a group may be only a fragment of its pathway.

- NAD+ + CoA + Acetaldehyde <-> H+ + NADH + Acetyl-CoA in the cytosol. acetaldehyde NAD plus oxidoreductase CoA acetylating (EC 1.2.1.10), encoded by Psychrobacter_cryohalolentis_S24_bc20__testmultiplegenomes.RAST.CDS.2579 or Psychrobacter_cryohalolentis_S24_bc20__testmultiplegenomes.RAST.CDS.1553 or Psychrobacter_cryohalolentis_S24_bc20__testmultiplegenomes.RAST.CDS.983.
- 5 H+ + Acetyl-CoA + Succinyl-CoA -> CoA + 3-Oxoadipyl-CoA in the cytosol. Succinyl CoA acetyl CoA C acyltransferase (EC 2.3.1.-, 2.3.1.16, 2.3.1.174), encoded by Psychrobacter_cryohalolentis_S24_bc20__testmultiplegenomes.RAST.CDS.1389 or Psychrobacter_cryohalolentis_S24_bc20__testmultiplegenomes.RAST.CDS.1362 or Psychrobacter_cryohalolentis_S24_bc20__testmultiplegenomes.RAST.CDS.1041.
- 4 H+ + NAD+ + (3S)-3-Hydroxyadipyl-CoA <-> NADH + 3-Oxoadipyl-CoA in the cytosol. S 3 hydroxyacyl CoA NAD plus oxidoreductase (EC 1.1.1.157, 1.1.1.35), encoded by (Psychrobacter_cryohalolentis_S24_bc20__testmultiplegenomes.RAST.CDS.1361 or Psychrobacter_cryohalolentis_S24_bc20__testmultiplegenomes.RAST.CDS.1683 or Psychrobacter_cryohalolentis_S24_bc20__testmultiplegenomes.RAST.CDS.2412) and Psychrobacter_cryohalolentis_S24_bc20__testmultiplegenomes.RAST.CDS.1683.
- 2-Oxoglutarate + L-Phenylalanine <-> L-Glutamate + Phenylpyruvate in the cytosol. L Phenylalanine 2 oxoglutarate aminotransferase (EC 2.6.1.1, 2.6.1.5, 2.6.1.57), encoded by Psychrobacter_cryohalolentis_S24_bc20__testmultiplegenomes.RAST.CDS.1700 or Psychrobacter_cryohalolentis_S24_bc20__testmultiplegenomes.RAST.CDS.809 or (Psychrobacter_cryohalolentis_S24_bc20__testmultiplegenomes.RAST.CDS.2372 and Psychrobacter_cryohalolentis_S24_bc20__testmultiplegenomes.RAST.CDS.1337) or Psychrobacter_cryohalolentis_S24_bc20__testmultiplegenomes.RAST.CDS.1230.
- O2 + Phenylpyruvate -> CO2 + 2-Hydroxyphenylacetate in the cytosol. Phenylpyruvate oxygen oxidoreductase hydroxylating decarboxylating (EC 1.13.11.27), encoded by Psychrobacter_cryohalolentis_S24_bc20__testmultiplegenomes.RAST.CDS.1698.
- O2 + L-Phenylalanine + Tetrahydrobiopterin -> H2O + L-Tyrosine + 6,7-Dihydrobiopterin in the cytosol. L Phenylalanine tetrahydrobiopterin oxygen oxidoreductase 4 hydroxylating (EC 1.14.16.1), encoded by Psychrobacter_cryohalolentis_S24_bc20__testmultiplegenomes.RAST.CDS.1697.

Genes: Psychrobacter_cryohalolentis_S24_bc20__testmultiplegenomes.RAST.CDS.2579, Psychrobacter_cryohalolentis_S24_bc20__testmultiplegenomes.RAST.CDS.1553, Psychrobacter_cryohalolentis_S24_bc20__testmultiplegenomes.RAST.CDS.983, Psychrobacter_cryohalolentis_S24_bc20__testmultiplegenomes.RAST.CDS.1700, Psychrobacter_cryohalolentis_S24_bc20__testmultiplegenomes.RAST.CDS.809, Psychrobacter_cryohalolentis_S24_bc20__testmultiplegenomes.RAST.CDS.2372, Psychrobacter_cryohalolentis_S24_bc20__testmultiplegenomes.RAST.CDS.1337, Psychrobacter_cryohalolentis_S24_bc20__testmultiplegenomes.RAST.CDS.1230, Psychrobacter_cryohalolentis_S24_bc20__testmultiplegenomes.RAST.CDS.1389, Psychrobacter_cryohalolentis_S24_bc20__testmultiplegenomes.RAST.CDS.1362, Psychrobacter_cryohalolentis_S24_bc20__testmultiplegenomes.RAST.CDS.1041, Psychrobacter_cryohalolentis_S24_bc20__testmultiplegenomes.RAST.CDS.1698, Psychrobacter_cryohalolentis_S24_bc20__testmultiplegenomes.RAST.CDS.1697, Psychrobacter_cryohalolentis_S24_bc20__testmultiplegenomes.RAST.CDS.1361, Psychrobacter_cryohalolentis_S24_bc20__testmultiplegenomes.RAST.CDS.1683, Psychrobacter_cryohalolentis_S24_bc20__testmultiplegenomes.RAST.CDS.2412

Subsystem: Phenylalanine metabolism